AGORA2 Escherichia coli O104 H4 str ON2010: Alanine and aspartate metabolism
Organism: Escherichia coli O104 H4 str ON2010
12 reactions and 18 genes.

reaction | equation | compartment | EC | gene rule | PMID
Alanine Racemase | L-alanine ⇌ D-alanine | cytosol | 5.1.1.1 | 1136217.3.1295.peg or 1136217.3.4519.peg | -
D-alanine--D-alanine ligase (EC 6.3.2.4) | 2 D-alanine + ATP → ADP + D-Alanyl-D-alanine + H+ + phosphate | cytosol | 6.3.2.4 | - | -
D-Amino acid dehydrogenase | D-alanine + FAD + H2O → FADH2 + Ammonium + Pyruvate | cytosol | 1.4.99.1 | WP_001266908.1 or O77_RS0106855 | -
N-Acetyl-L-Aspartate Amidohydrolase | N-acetyl-L-aspartate(2-) + H2O → Acetate + L-aspartate | cytosol | 3.5.1.15 | O77_RS0109875 | -
Argininosuccinate Synthase | L-aspartate + ATP + L-citrulline → AMP + N(omega)-(L-Arginino)succinate + H+ + Diphosphate | cytosol | 6.3.4.5 | 1136217.3.3592_23.peg | -
Argininosuccinate Lyase | N(omega)-(L-Arginino)succinate ⇌ L-arginine + Fumarate | cytosol | 4.3.2.1 | 1136217.3.1256_25.peg or 1136217.3.4427_26.peg | -
Asparagine Synthase (Glutamine-Hydrolysing) | L-aspartate + ATP + L-glutamine + H2O → AMP + L-asparagine + L-glutamate + H+ + Diphosphate | cytosol | 6.3.5.4 | 1136217.3.664_11.peg | -
L Aspartate ammonia ligase ADP forming | L-aspartate + ATP + Ammonium ⇌ ADP + L-asparagine + H+ + phosphate | cytosol | - | O77_RS0117360 | -
L-Asparagine Amidohydrolase / Cyanoamino Acid Metabolism / Nitrogen Metabolism Ec:3.5.1.1 Ec:3.5.1.38 | L-asparagine + H2O → L-aspartate + Ammonium | cytosol | 3.5.1.38 | 1136217.3.1894_16.peg or 1136217.3.3249_15.peg | -
asparagine synthetase | L-aspartate + ATP + Ammonium → AMP + L-asparagine + H+ + Diphosphate | cytosol | 6.3.1.1 | 1136217.3.4212.peg | -
L-aspartase | L-aspartate → Fumarate + Ammonium | cytosol | 4.3.1.1 | O77_RS0123420 or WP_000069437.1 | -
Aspartate Transaminase | 2-Oxoglutarate + L-aspartate ⇌ L-glutamate + Oxaloacetate | cytosol | 2.6.1.1 | 1136217.3.1581.peg or 1136217.3.4887.peg or 1136217.3.981.peg | -